Taurine and hypotaurine metabolism in Treponema pallidum subsp. pertenue (strain Samoa D)
Subsystem of Path2Models BMID000000140755, a genome-scale metabolic model of Treponema pallidum subsp. pertenue (strain Samoa D). It holds 3 reactions and 3 genes.
The model assigns no subsystems; reactions are grouped by the KEGG pathway of their KEGG reaction, so a group may be only a fragment of its pathway. Arrows are two-way because the pipeline did not curate directions.

reaction | equation | compartment | EC | gene rule | PMID
acetyl-CoA:phosphate acetyltransferase | CoA + acetyl phosphate(2-) <=> acetyl-CoA(4-) + phosphate | intracellular | 2.3.1.8 | TPESAMD_0094 | -
ATP:acetate phosphotransferase | acetyl phosphate(2-) + ADP <=> acetate + ATP | intracellular | 2.7.2.1, 2.7.2.15 | TPESAMD_0476 | -
L-glutamate:NAD+ oxidoreductase (deaminating) | H2O + NAD(+) + L-glutamate <=> H(+) + NADH(2-) + NH4(+) + 2-oxoglutarate | intracellular | 1.4.1.2, 1.4.1.3, 1.4.1.4 | TPESAMD_0735 | -